Starch and sucrose metabolism in Coriobacterium glomerans PW2
Subsystem of KBase model GCF_000195315.1, a genome-scale metabolic model of Coriobacterium glomerans PW2. It holds 10 reactions and 13 genes.
The model file names no subsystems; reactions are grouped by the subsystem or pathway that their identifiers have in BiGG, VMH, KEGG or MetaCyc, so a group may be only a fragment of its pathway.

1. maltose glucohydrolase, EC 3.2.1.20
   H2O + Maltose -> 2 D-Glucose  (cytosol)
   Genes: CORGL_RS02835
   KEGG R06084

2. Amylomaltase (maltotetraose), EC 2.4.1.25, 2.4.1.8, 3.2.1.20
   Maltose + Maltotetraose <-> D-Glucose + Maltopentaose  (cytosol)
   Genes: CORGL_RS05480

3. Amylomaltase (maltopentaose), EC 2.4.1.25, 2.4.1.8, 3.2.1.20
   Maltose + Maltopentaose <-> D-Glucose + Maltohexaose  (cytosol)
   Genes: CORGL_RS05480

4. alpha,alpha-Trehalose-6-phosphate phosphoglucohydrolase, EC 3.2.1.122, 3.2.1.93
   H2O + Trehalose 6-phosphate <-> D-Glucose + D-glucose-6-phosphate  (cytosol)
   Genes: CORGL_RS03955
   KEGG R06113

5. Amylomaltase (maltotriose), EC 2.4.1.25, 2.4.1.8, 3.2.1.20
   Maltose + Amylotriose <-> D-Glucose + Maltotetraose  (cytosol)
   Genes: CORGL_RS05480

6. Sucrose 6-phosphate fructohydrolase, EC 3.2.1.26
   H2O + 6-Phosphosucrose <-> D-glucose-6-phosphate + D-Fructose  (cytosol)
   Genes: CORGL_RS03000 and CORGL_RS01790
   KEGG R03921

7. ATP:alpha-D-glucose-1-phosphate adenylyltransferase, EC 2.7.7.27
   ATP + Glucose-1-phosphate <-> PPi + ADPglucose  (cytosol)
   Genes: CORGL_RS05470 and CORGL_RS05465
   KEGG R00948

8. cellobiose glucohydrolase, EC 3.2.1.21
   H2O + CELB -> 2 beta-D-Glucose  (cytosol)
   Genes: CORGL_RS02575 and CORGL_RS07610 and CORGL_RS01505 and CORGL_RS04820 and CORGL_RS08980
   KEGG R06092

9. Maltose-6'-phosphate 6-phosphoglucohydrolase, EC 3.2.1.122
   H2O + maltose-6-phosphate -> D-Glucose + D-glucose-6-phosphate  (cytosol)
   Genes: CORGL_RS06055
   KEGG R06115

10. cellobiose glucohydrolase, EC 3.2.1.21, 3.2.1.74
   H2O + CELB -> 2 D-Glucose  (cytosol)
   Genes: CORGL_RS02575 and CORGL_RS07610 and CORGL_RS01505 and CORGL_RS04820 and CORGL_RS08980
   KEGG R06104